AGORA2 Pseudomonas aeruginosa PGPR2: Glycerophospholipid metabolism (part 1 of 2)
Organism: Pseudomonas aeruginosa PGPR2
177 reactions and 24 genes.
Reactions are grouped by the subsystem they have in other AGORA2 strains.

- 14-methyl-hexa-decanoyl-ACP + CoA ⇌ acyl carrier protein + fa12coa,Anteiso-C17:0 CoA Anteisoheptadecanoyl-CoA in the cytoplasm. 14-methyl-hexa-decanoyl-ACP[acyl-carrier-protein] transferase (EC 2.3.1.180), encoded by PGPR2_11825.
- 2-methylbutanoyl-CoA(4-) + acyl carrier protein ⇌ 2-methylbutanoyl-ACP,2-methylbutyryl-ACP + CoA in the cytoplasm. 2-methylbutanoyl-CoA[acyl-carrier-protein] transferase (EC 2.3.1.180), encoded by PGPR2_11825.
- 12-methyl-tetra-decanoyl-ACP + CoA ⇌ acyl carrier protein + fa4coa,Anteiso-C15:0 CoA Anteisopentadecanoyl-CoA in the cytoplasm. 12-methyl-tetra-decanoyl-ACP[acyl-carrier-protein] transferase (EC 2.3.1.180), encoded by PGPR2_11825.
- acyl carrier protein + isobutyryl-CoA(4-) ⇌ 2-methylpropionyl-ACP,isobutyryl-ACP + CoA in the cytoplasm. 2-methylpropionyl-CoA[acyl-carrier-protein] transferase (EC 2.3.1.180), encoded by PGPR2_11825.
- 14-methyl-pentadecanoyl-ACP + CoA ⇌ acyl carrier protein + fa6coa,Iso-C16:0 CoA Isohexadecanoyl-CoA in the cytoplasm. 14-methyl-pentadecanoyl-ACP[acyl-carrier-protein] transferase (EC 2.3.1.180), encoded by PGPR2_11825.
- 15-methyl-hexa-decanoyl-ACP + CoA ⇌ acyl carrier protein + fa11coa, Iso-C17:0 CoA Isoheptadecanoyl-CoA in the cytoplasm. 15-methyl-hexa-decanoyl-ACP[acyl-carrier-protein] transferase (EC 2.3.1.180), encoded by PGPR2_11825.
- 13-methyl-tetra-decanoyl-ACP + CoA ⇌ acyl carrier protein + fa3coa,Iso-C15:0 CoA Isopentadecanoyl-CoA in the cytoplasm. 13-methyl-tetra-decanoyl-ACP[acyl-carrier-protein] transferase (EC 2.3.1.180), encoded by PGPR2_11825.
- 12-methyl-tridecanoyl-ACP + CoA ⇌ acyl carrier protein + fa1coa,Iso-C14:0 CoA Isotetradecanoyl-CoA in the cytoplasm. 12-methyl-tridecanoyl-ACP[acyl-carrier-protein] transferase (EC 2.3.1.180), encoded by PGPR2_11825.
- acyl carrier protein + Isovaleryl-CoA ⇌ 3-methylbutanoyl-ACP,isovaleryl-ACP + CoA in the cytoplasm. 3-methylbutanoyl-CoA[acyl-carrier-protein] transferase (EC 2.3.1.180), encoded by PGPR2_11825.
- CoA + Palmitoyl-ACP (n-C16:0ACP) ⇌ acyl carrier protein + Palmitoyl-CoA (n-C16:0CoA) in the cytoplasm. hexadecanoyl-ACP[acyl-carrier-protein] transferase (EC 2.3.1.180), encoded by PGPR2_11825.
- CoA + Octadecanoyl-ACP (n-C18:0ACP) ⇌ acyl carrier protein + Stearoyl-CoA (n-C18:0CoA) in the cytoplasm. stearyl-ACP[acyl-carrier-protein] transferase (EC 2.3.1.180), encoded by PGPR2_11825.
- CoA + Myristoyl-ACP (n-C14:0ACP) ⇌ acyl carrier protein + Tetradecanoyl-CoA (n-C14:0CoA) in the cytoplasm. tetradecanoyl-ACP[acyl-carrier-protein] transferase (EC 2.3.1.180), encoded by PGPR2_11825.
- 1-tetradecanoyl-sn-glycerol 3-phosphate + Tetradecanoyl-CoA (n-C14:0CoA) → CoA + 1,2-ditetradecanoyl-sn-glycerol 3-phosphate in the cytoplasm. myristoyl-1-acylglycerol-3-phosphate O-acyltransferase (EC 2.3.1.51), encoded by PGPR2_04065 or PGPR2_02300 or PGPR2_14840.
- CTP + H+ + 1,2-ditetradecanoyl-sn-glycerol 3-phosphate → CDP-1,2-ditetradecanoylglycerol + Diphosphate in the cytoplasm. CDP-diacylglycerol synthetase (n-C14:0) (EC 2.7.7.41), encoded by PGPR2_14845.
- CDP-1,2-ditetradecanoylglycerol + Glycerol 3-phosphate → CMP + H+ + Phosphatidylglycerophosphate (ditetradecanoyl, n-C14:0) in the cytoplasm. Phosphatidylglycerol synthase (n-C14:0) (EC 2.7.8.5), encoded by PGPR2_14045 or PGPR2_14825.
- H2O + Phosphatidylglycerophosphate (ditetradecanoyl, n-C14:0) → Phosphatidylglycerol (ditetradecanoyl, n-C14:0) + phosphate in the cytoplasm. phosphatidylglycerol phosphate phosphatase (n-C14:0) (EC 3.1.3.27), encoded by PGPR2_06425.
- 2 Phosphatidylglycerol (ditetradecanoyl, n-C14:0) ⇌ cardiolipin (tetratetradecanoyl, n-C14:0) + Glycerol in the cytoplasm. myristoyl-cardiolipin synthase (EC 2.7.8.-), encoded by PGPR2_30855 or PGPR2_30410 or PGPR2_17155.
- 2 Phosphatidylglycerol (dihexadecanoyl, n-C16:0) ⇌ cardiolipin (tetrahexadecanoyl, n-C16:0) + Glycerol in the cytoplasm. palmitoyl-cardiolipin synthase (EC 2.7.8.-), encoded by PGPR2_30410 or PGPR2_17155 or PGPR2_30855.
- 2 Phosphatidylglycerol (dioctadecanoyl, n-C18:0) ⇌ cardiolipin (tetraoctadecanoyl, n-C18:0) + Glycerol in the cytoplasm. stearoyl-cardiolipin synthase (EC 2.7.8.-), encoded by PGPR2_30855 or PGPR2_30410 or PGPR2_17155.
- 2 Phosphatidylglycerol (12-methyl-tetradecanoyl, anteiso-C15) ⇌ cardiolipin (12-methyl-tetradecanoyl, anteiso-C15) + Glycerol in the cytoplasm. anteisopentadecanoyl-cardiolipin synthase (EC 2.7.8.-), encoded by PGPR2_17155 or PGPR2_30410 or PGPR2_30855.
- 2 Phosphatidylglycerol (14-methyl-hexadecanoyl, anteiso-C17) ⇌ cardiolipin (14-methyl-hexadecanoyl, anteiso-C17) + Glycerol in the cytoplasm. anteisoheptadecanoyl-cardiolipin synthase (EC 2.7.8.-), encoded by PGPR2_17155 or PGPR2_30410 or PGPR2_30855.
- 2 Phosphatidylglycerol (12-methyltridecanoyl, iso-C14) ⇌ cardiolipin (12-methyl-tridecanoyl, iso-C14) + Glycerol in the cytoplasm. isotetradecanoyl-cardiolipin synthase (EC 2.7.8.-), encoded by PGPR2_30855 or PGPR2_17155 or PGPR2_30410.
- 2 Phosphatidylglycerol (13-methyltetradecanoyl, iso-C15) ⇌ cardiolipin (13-methyl-tetradecanoyl, iso-C15) + Glycerol in the cytoplasm. isopentadecanoyl-cardiolipin synthase (EC 2.7.8.-), encoded by PGPR2_30410 or PGPR2_17155 or PGPR2_30855.
- 2 Phosphatidylglycerol (14-methylpentadecanoyl, iso-C16) ⇌ cardiolipin (14-methyl-pentadecanoyl, iso-C16) + Glycerol in the cytoplasm. isohexadecanoyl-cardiolipin synthase (EC 2.7.8.-), encoded by PGPR2_30410 or PGPR2_17155 or PGPR2_30855.
- 2 Phosphatidylglycerol (15-methyl-hexadecanoyl, iso-C17) ⇌ cardiolipin (15-methyl-hexadecanoyl, iso-C17) + Glycerol in the cytoplasm. isoheptadecanoyl-cardiolipin synthase (EC 2.7.8.-), encoded by PGPR2_30410 or PGPR2_17155 or PGPR2_30855.
- ATP + Glycerol → ADP + Glycerol 3-phosphate + H+ in the cytoplasm. Glycerol Kinase (EC 2.7.1.30), encoded by PGPR2_08730.
- Dodecanoyl-ACP (n-C12:0ACP) + Glycerol 3-phosphate → 1-acyl-sn-glycerol 3-phosphate(2-) + acyl carrier protein in the cytoplasm. glycerol-3-phosphate acyltransferase (C12:0) (EC 2.3.1.15), encoded by PGPR2_08290 or (PGPR2_11820 and unknown gene).
- 1-acyl-sn-glycerol 3-phosphate(2-) + Dodecanoyl-ACP (n-C12:0ACP) → acyl carrier protein + 1,2-didodecanoyl-sn-glycerol 3-phosphate in the cytoplasm. 1-tetradecanoyl-sn-glycerol 3-phosphate O-acyltransferase (n-C12:0) (EC 2.3.1.51), encoded by PGPR2_04065 or PGPR2_14840 or PGPR2_02300.
- CTP + H+ + 1,2-didodecanoyl-sn-glycerol 3-phosphate → CDP-1,2-didodecanoylglycerol + Diphosphate in the cytoplasm. CDP-diacylglycerol synthetase (n-C12:0) (EC 2.7.7.41), encoded by PGPR2_14845.
- CDP-1,2-didodecanoylglycerol + Glycerol 3-phosphate → CMP + H+ + Phosphatidylglycerophosphate (didodecanoyl, n-C12:0) in the cytoplasm. Phosphatidylglycerol synthase (n-C12:0) (EC 2.7.8.5), encoded by PGPR2_14825 or PGPR2_14045.
- H2O + Phosphatidylglycerophosphate (didodecanoyl, n-C12:0) → Phosphatidylglycerol (didodecanoyl, n-C12:0) + phosphate in the cytoplasm. phosphatidylglycerol phosphate phosphatase (n-C14:0) (EC 3.1.3.27), encoded by PGPR2_06425.
- CDP-1,2-didodecanoylglycerol + L-serine → CMP + H+ + phosphatidylserine (didodecanoyl, n-C12:0) in the cytoplasm. Phosphatidylserine syntase (n-C12:0) (EC 2.7.8.8), encoded by PGPR2_27070.
- H+ + phosphatidylserine (didodecanoyl, n-C12:0) → CO2 + phosphatidylethanolamine (didodecanoyl, n-C12:0) in the cytoplasm. Phosphatidylserine decarboxylase (n-C12:0) (EC 4.1.1.65), encoded by PGPR2_28440.
- 1-acyl-sn-glycerol 3-phosphate(2-) + H2O → laurate + Glycerol 3-phosphate + H+ in the cytoplasm. Lysophospholipase L1 (2-acylglycerophosphotidate, n-C12:0) (EC 3.1.1.5), encoded by PGPR2_10085 or PGPR2_03800.
- Glycerol 3-phosphate + Myristoyl-ACP (n-C14:0ACP) → 1-tetradecanoyl-sn-glycerol 3-phosphate + acyl carrier protein in the cytoplasm. glycerol-3-phosphate acyltransferase (C14:0) (EC 2.3.1.15), encoded by PGPR2_08290 or (unknown gene and PGPR2_11820).
- 1-tetradecanoyl-sn-glycerol 3-phosphate + Myristoyl-ACP (n-C14:0ACP) → acyl carrier protein + 1,2-ditetradecanoyl-sn-glycerol 3-phosphate in the cytoplasm. 1-tetradecanoyl-sn-glycerol 3-phosphate O-acyltransferase (n-C14:0) (EC 2.3.1.51), encoded by PGPR2_14840 or PGPR2_02300 or PGPR2_04065.
- 1-tetradecanoyl-sn-glycerol 3-phosphate + H2O → Glycerol 3-phosphate + H+ + tetradecanoate (n-C14:0) in the cytoplasm. Lysophospholipase L1 (2-acylglycerophosphotidate, n-C14:0) (EC 3.1.1.5), encoded by PGPR2_03800 or PGPR2_10085.
- Glycerol 3-phosphate + cis-tetradec-7-enoyl-[acyl-carrier protein] (n-C14:1) → 1-tetradec-7-enoyl-sn-glycerol 3-phosphate + acyl carrier protein in the cytoplasm. glycerol-3-phosphate acyltransferase (C14:1) (EC 2.3.1.15), encoded by PGPR2_08290 or (PGPR2_11820 and unknown gene).
- 1-tetradec-7-enoyl-sn-glycerol 3-phosphate + cis-tetradec-7-enoyl-[acyl-carrier protein] (n-C14:1) → acyl carrier protein + 1,2-ditetradec-7-enoyl-sn-glycerol 3-phosphate in the cytoplasm. 1-tetradec-7-enoyl-sn-glycerol 3-phosphate O-acyltransferase (n-C14:1) (EC 2.3.1.51), encoded by PGPR2_14840 or PGPR2_02300 or PGPR2_04065.
- CTP + H+ + 1,2-ditetradec-7-enoyl-sn-glycerol 3-phosphate → CDP-1,2-ditetradec-7-enoylglycerol + Diphosphate in the cytoplasm. CDP-diacylglycerol synthetase (n-C14:1) (EC 2.7.7.41), encoded by PGPR2_14845.
- CDP-1,2-ditetradec-7-enoylglycerol + Glycerol 3-phosphate → CMP + H+ + Phosphatidylglycerophosphate (ditetradec-7-enoyl, n-C14:1) in the cytoplasm. Phosphatidylglycerol synthase (n-C14:1) (EC 2.7.8.5), encoded by PGPR2_14825 or PGPR2_14045.
- H2O + Phosphatidylglycerophosphate (ditetradec-7-enoyl, n-C14:1) → Phosphatidylglycerol (ditetradec-7-enoyl, n-C14:1) + phosphate in the cytoplasm. phosphatidylglycerol phosphate phosphatase (n-C14:1) (EC 3.1.3.27), encoded by PGPR2_06425.
- CDP-1,2-ditetradec-7-enoylglycerol + L-serine → CMP + H+ + phosphatidylserine (ditetradec-7-enoyl, n-C14:1) in the cytoplasm. Phosphatidylserine syntase (n-C14:1) (EC 2.7.8.8), encoded by PGPR2_27070.
- H+ + phosphatidylserine (ditetradec-7-enoyl, n-C14:1) → CO2 + phosphatidylethanolamine (ditetradec-7-enoyl, n-C14:1) in the cytoplasm. Phosphatidylserine decarboxylase (n-C14:1) (EC 4.1.1.65), encoded by PGPR2_28440.
- 1-tetradec-7-enoyl-sn-glycerol 3-phosphate + H2O → Glycerol 3-phosphate + H+ + tetradecenoate (n-C14:1) in the cytoplasm. Lysophospholipase L1 (2-acylglycerophosphotidate, n-C14:1) (EC 3.1.1.5), encoded by PGPR2_10085 or PGPR2_03800.
- Glycerol 3-phosphate + Palmitoyl-ACP (n-C16:0ACP) → 1-hexadecanoyl-sn-glycerol 3-phosphate + acyl carrier protein in the cytoplasm. glycerol-3-phosphate acyltransferase (C16:0) (EC 2.3.1.15), encoded by PGPR2_08290 or (PGPR2_11820 and unknown gene).
- 1-hexadecanoyl-sn-glycerol 3-phosphate + Palmitoyl-CoA (n-C16:0CoA) → CoA + 1,2-dihexadecanoyl-sn-glycerol 3-phosphate in the cytoplasm. palmitoyl-1-acylglycerol-3-phosphate O-acyltransferase (EC 2.3.1.51), encoded by PGPR2_02300 or PGPR2_14840 or PGPR2_04065.
- CTP + H+ + 1,2-dihexadecanoyl-sn-glycerol 3-phosphate → CDP-1,2-dihexadecanoylglycerol + Diphosphate in the cytoplasm. CDP-diacylglycerol synthetase (n-C16:0) (EC 2.7.7.41), encoded by PGPR2_14845.
- CDP-1,2-dihexadecanoylglycerol + Glycerol 3-phosphate → CMP + H+ + Phosphatidylglycerophosphate (dihexadecanoyl, n-C16:0) in the cytoplasm. Phosphatidylglycerol synthase (n-C16:0) (EC 2.7.8.5), encoded by PGPR2_14045 or PGPR2_14825.
- H2O + Phosphatidylglycerophosphate (dihexadecanoyl, n-C16:0) → Phosphatidylglycerol (dihexadecanoyl, n-C16:0) + phosphate in the cytoplasm. phosphatidylglycerol phosphate phosphatase (n-C16:0) (EC 3.1.3.27), encoded by PGPR2_06425.
- CDP-1,2-dihexadecanoylglycerol + L-serine → CMP + H+ + phosphatidylserine (dihexadecanoyl, n-C16:0) in the cytoplasm. Phosphatidylserine syntase (n-C16:0) (EC 2.7.8.8), encoded by PGPR2_27070.
- H+ + phosphatidylserine (dihexadecanoyl, n-C16:0) → CO2 + phosphatidylethanolamine (dihexadecanoyl, n-C16:0) in the cytoplasm. Phosphatidylserine decarboxylase (n-C16:0) (EC 4.1.1.65), encoded by PGPR2_28440.
- 1-hexadecanoyl-sn-glycerol 3-phosphate + Palmitoyl-ACP (n-C16:0ACP) → acyl carrier protein + 1,2-dihexadecanoyl-sn-glycerol 3-phosphate in the cytoplasm. 1-hexadecanoyl-sn-glycerol 3-phosphate O-acyltransferase (n-C16:0) (EC 2.3.1.51), encoded by PGPR2_04065 or PGPR2_02300 or PGPR2_14840.
- 1-hexadecanoyl-sn-glycerol 3-phosphate + H2O → Glycerol 3-phosphate + H+ + Hexadecanoate (n-C16:0) in the cytoplasm. Lysophospholipase L1 (2-acylglycerophosphotidate, n-C16:0) (EC 3.1.1.5), encoded by PGPR2_03800 or PGPR2_10085.
- Glycerol 3-phosphate + cis-hexadec-9-enoyl-[acyl-carrier protein] (n-C16:1) → 1-hexadec-9-enoyl-sn-glycerol 3-phosphate + acyl carrier protein in the cytoplasm. glycerol-3-phosphate acyltransferase (C16:1) (EC 2.3.1.15), encoded by PGPR2_08290 or (unknown gene and PGPR2_11820).
- 1-hexadec-9-enoyl-sn-glycerol 3-phosphate + cis-hexadec-9-enoyl-[acyl-carrier protein] (n-C16:1) → acyl carrier protein + 1,2-dihexadec-9-enoyl-sn-glycerol 3-phosphate in the cytoplasm. 1-hexadec-7-enoyl-sn-glycerol 3-phosphate O-acyltransferase (n-C16:1) (EC 2.3.1.51), encoded by PGPR2_02300 or PGPR2_14840 or PGPR2_04065.
- CTP + H+ + 1,2-dihexadec-9-enoyl-sn-glycerol 3-phosphate → CDP-1,2-dihexadec-9-enoylglycerol + Diphosphate in the cytoplasm. CDP-diacylglycerol synthetase (n-C16:1) (EC 2.7.7.41), encoded by PGPR2_14845.
- CDP-1,2-dihexadec-9-enoylglycerol + Glycerol 3-phosphate → CMP + H+ + Phosphatidylglycerophosphate (dihexadec-9-enoyl, n-C16:1) in the cytoplasm. Phosphatidylglycerol synthase (n-C16:1) (EC 2.7.8.5), encoded by PGPR2_14825 or PGPR2_14045.
- H2O + Phosphatidylglycerophosphate (dihexadec-9-enoyl, n-C16:1) → Phosphatidylglycerol (dihexadec-9-enoyl, n-C16:1) + phosphate in the cytoplasm. phosphatidylglycerol phosphate phosphatase (n-C16:1) (EC 3.1.3.27), encoded by PGPR2_06425.
- CDP-1,2-dihexadec-9-enoylglycerol + L-serine → CMP + H+ + phosphatidylserine (dihexadec-9-enoyl, n-C16:1) in the cytoplasm. Phosphatidylserine syntase (n-C16:1) (EC 2.7.8.8), encoded by PGPR2_27070.
- H+ + phosphatidylserine (dihexadec-9-enoyl, n-C16:1) → CO2 + phosphatidylethanolamine (dihexadec-9enoyl, n-C16:1) in the cytoplasm. Phosphatidylserine decarboxylase (n-C16:1) (EC 4.1.1.65), encoded by PGPR2_28440.
- 1-hexadec-9-enoyl-sn-glycerol 3-phosphate + H2O → Glycerol 3-phosphate + H+ + Hexadecenoate (n-C16:1) in the cytoplasm. Lysophospholipase L1 (2-acylglycerophosphotidate, n-C16:1) (EC 3.1.1.5), encoded by PGPR2_10085 or PGPR2_03800.
- Glycerol 3-phosphate + Octadecanoyl-ACP (n-C18:0ACP) → 1-octadecanoyl-sn-glycerol 3-phosphate + acyl carrier protein in the cytoplasm. glycerol-3-phosphate acyltransferase (C18:0) (EC 2.3.1.15), encoded by PGPR2_08290 or (PGPR2_11820 and unknown gene).
- 1-octadecanoyl-sn-glycerol 3-phosphate + Stearoyl-CoA (n-C18:0CoA) → CoA + 1,2-dioctadecanoyl-sn-glycerol 3-phosphate in the cytoplasm. stearoyl-1-acylglycerol-3-phosphate O-acyltransferase (EC 2.3.1.51), encoded by PGPR2_02300 or PGPR2_14840 or PGPR2_04065.
- CTP + H+ + 1,2-dioctadecanoyl-sn-glycerol 3-phosphate → CDP-1,2-dioctadecanoylglycerol + Diphosphate in the cytoplasm. CDP-diacylglycerol synthetase (n-C18:0) (EC 2.7.7.41), encoded by PGPR2_14845.
- CDP-1,2-dioctadecanoylglycerol + Glycerol 3-phosphate → CMP + H+ + Phosphatidylglycerophosphate (dioctadecanoyl, n-C18:0) in the cytoplasm. Phosphatidylglycerol synthase (n-C18:0) (EC 2.7.8.5), encoded by PGPR2_14045 or PGPR2_14825.
- H2O + Phosphatidylglycerophosphate (dioctadecanoyl, n-C18:0) → Phosphatidylglycerol (dioctadecanoyl, n-C18:0) + phosphate in the cytoplasm. phosphatidylglycerol phosphate phosphatase (n-C18:0) (EC 3.1.3.27), encoded by PGPR2_06425.
- CDP-1,2-dioctadecanoylglycerol + L-serine → CMP + H+ + phosphatidylserine (dioctadecanoyl, n-C18:0) in the cytoplasm. Phosphatidylserine syntase (n-C18:0) (EC 2.7.8.8), encoded by PGPR2_27070.
- H+ + phosphatidylserine (dioctadecanoyl, n-C18:0) → CO2 + phosphatidylethanolamine (dioctadecanoyl, n-C18:0) in the cytoplasm. Phosphatidylserine decarboxylase (n-C18:0) (EC 4.1.1.65), encoded by PGPR2_28440.
- 1-octadecanoyl-sn-glycerol 3-phosphate + Octadecanoyl-ACP (n-C18:0ACP) → acyl carrier protein + 1,2-dioctadecanoyl-sn-glycerol 3-phosphate in the cytoplasm. 1-octadecanoyl-sn-glycerol 3-phosphate O-acyltransferase (n-C18:0) (EC 2.3.1.51), encoded by PGPR2_02300 or PGPR2_14840 or PGPR2_04065.
- 1-octadecanoyl-sn-glycerol 3-phosphate + H2O → Glycerol 3-phosphate + H+ + octadecanoate (n-C18:0) in the cytoplasm. Lysophospholipase L1 (2-acylglycerophosphotidate, n-C18:0) (EC 3.1.1.5), encoded by PGPR2_10085 or PGPR2_03800.
- Glycerol 3-phosphate + cis-octadec-11-enoyl-[acyl-carrier protein] (n-C18:1) → 1-octadec-11-enoyl-sn-glycerol 3-phosphate + acyl carrier protein in the cytoplasm. glycerol-3-phosphate acyltransferase (C18:1) (EC 2.3.1.15), encoded by PGPR2_08290 or (PGPR2_11820 and unknown gene).
- 1-octadec-11-enoyl-sn-glycerol 3-phosphate + cis-octadec-11-enoyl-[acyl-carrier protein] (n-C18:1) → acyl carrier protein + 1,2-dioctadec-11-enoyl-sn-glycerol 3-phosphate in the cytoplasm. 1-octadec-7-enoyl-sn-glycerol 3-phosphate O-acyltransferase (n-C18:1) (EC 2.3.1.51), encoded by PGPR2_14840 or PGPR2_02300 or PGPR2_04065.
- CTP + H+ + 1,2-dioctadec-11-enoyl-sn-glycerol 3-phosphate → CDP-1,2-dioctadec-11-enoylglycerol + Diphosphate in the cytoplasm. CDP-diacylglycerol synthetase (n-C18:1) (EC 2.7.7.41), encoded by PGPR2_14845.
- CDP-1,2-dioctadec-11-enoylglycerol + Glycerol 3-phosphate → CMP + H+ + Phosphatidylglycerophosphate (dioctadec-11-enoyl, n-C18:1) in the cytoplasm. Phosphatidylglycerol synthase (n-C18:1) (EC 2.7.8.5), encoded by PGPR2_14045 or PGPR2_14825.
- H2O + Phosphatidylglycerophosphate (dioctadec-11-enoyl, n-C18:1) → Phosphatidylglycerol (dioctadec-11-enoyl, n-C18:1) + phosphate in the cytoplasm. phosphatidylglycerol phosphate phosphatase (n-C18:1) (EC 3.1.3.27), encoded by PGPR2_06425.
- CDP-1,2-dioctadec-11-enoylglycerol + L-serine → CMP + H+ + phosphatidylserine (dioctadec-11-enoyl, n-C18:1) in the cytoplasm. Phosphatidylserine syntase (n-C18:1) (EC 2.7.8.8), encoded by PGPR2_27070.
- H+ + phosphatidylserine (dioctadec-11-enoyl, n-C18:1) → CO2 + phosphatidylethanolamine (dioctadec-11-enoyl, n-C18:1) in the cytoplasm. Phosphatidylserine decarboxylase (n-C18:1) (EC 4.1.1.65), encoded by PGPR2_28440.
- 1-octadec-11-enoyl-sn-glycerol 3-phosphate + H2O → Glycerol 3-phosphate + H+ + octadecenoate (n-C18:1) in the cytoplasm. Lysophospholipase L1 (2-acylglycerophosphotidate, n-C18:1) (EC 3.1.1.5), encoded by PGPR2_10085 or PGPR2_03800.
- fa4coa,Anteiso-C15:0 CoA Anteisopentadecanoyl-CoA + Glycerol 3-phosphate + H+ → 1-anteisopentadecanoyl-sn-glycerol 3-phosphate (12-methyl-tetradecanoyl, anteiso-C15) + CoA in the cytoplasm. anteisopentadecanoyl-glycerol-3-phosphate O-acyltransferase (EC 2.3.1.15), encoded by PGPR2_08290 or (PGPR2_11820 and unknown gene).
- 1-anteisopentadecanoyl-sn-glycerol 3-phosphate (12-methyl-tetradecanoyl, anteiso-C15) + fa4coa,Anteiso-C15:0 CoA Anteisopentadecanoyl-CoA → CoA + H+ + 1,2-dianteisopentadecanoyl-sn-glycerol 3-phosphate (12-methyl-tetradecanoyl, anteiso-C15) in the cytoplasm. anteisopentadecanoyl-1-acylglycerol-3-phosphate O-acyltransferase (EC 2.3.1.51), encoded by PGPR2_02300 or PGPR2_14840 or PGPR2_04065.
- CTP + H+ + 1,2-dianteisopentadecanoyl-sn-glycerol 3-phosphate (12-methyl-tetradecanoyl, anteiso-C15) → CDP-1,2-dianteisopentadecanoylglycerol (12-methyl-tetradecanoyl, anteiso-C15) + Diphosphate in the cytoplasm. anteisopentadecanoyl-phosphatidate cytidylyltransferase (EC 2.7.7.41), encoded by PGPR2_14845.
- CDP-1,2-dianteisopentadecanoylglycerol (12-methyl-tetradecanoyl, anteiso-C15) + Glycerol 3-phosphate → CMP + H+ + Phosphatidylglycerophosphate (12-methyl-tetradecanoyl, anteiso-C15) in the cytoplasm. anteisopentadecanoyl-CDPdiacylglycerolsn-glycerol-3-phosphate 3-phosphatidyltransferase (EC 2.7.8.5), encoded by PGPR2_14825 or PGPR2_14045.
- H2O + Phosphatidylglycerophosphate (12-methyl-tetradecanoyl, anteiso-C15) → Phosphatidylglycerol (12-methyl-tetradecanoyl, anteiso-C15) + phosphate in the cytoplasm. anteisopentadecanoyl-Phosphatidylglycerophosphate phosphohydrolase (EC 3.1.3.27), encoded by PGPR2_06425.
- CDP-1,2-dianteisopentadecanoylglycerol (12-methyl-tetradecanoyl, anteiso-C15) + L-serine → CMP + H+ + Phosphatidylserine (12-methyl-tetradecanoyl, anteiso-C15) in the cytoplasm. anteisopentadecanoyl-CDPdiacylglycerol-serine O-phosphatidyltransferase (EC 2.7.8.8), encoded by PGPR2_27070.
- H+ + Phosphatidylserine (12-methyl-tetradecanoyl, anteiso-C15) → CO2 + Phosphatidylethanolamine (12-methyl-tetradecanoyl, anteiso-C15) in the cytoplasm. anteisopentadecanoyl-phosphatidylserine decarboxylase (EC 4.1.1.65), encoded by PGPR2_28440.
- fa12coa,Anteiso-C17:0 CoA Anteisoheptadecanoyl-CoA + Glycerol 3-phosphate → 1-anteisoheptadecanoyl-sn-glycerol 3-phosphate (14-methyl-hexadecanoyl, anteiso-C17) + CoA in the cytoplasm. anteisoheptadecanoyl-glycerol-3-phosphate O-acyltransferase (EC 2.3.1.15), encoded by PGPR2_08290 or (unknown gene and PGPR2_11820).
- 1-anteisoheptadecanoyl-sn-glycerol 3-phosphate (14-methyl-hexadecanoyl, anteiso-C17) + fa12coa,Anteiso-C17:0 CoA Anteisoheptadecanoyl-CoA → CoA + 1,2-dianteisoheptadecanoyl-sn-glycerol 3-phosphate (14-methyl-hexadecanoyl, anteiso-C17) in the cytoplasm. anteisoheptadecanoyl-1-acylglycerol-3-phosphate O-acyltransferase (EC 2.3.1.51), encoded by PGPR2_04065 or PGPR2_14840 or PGPR2_02300.
- CTP + H+ + 1,2-dianteisoheptadecanoyl-sn-glycerol 3-phosphate (14-methyl-hexadecanoyl, anteiso-C17) → CDP-1,2-dianteisoheptadecanoylglycerol (14-methyl-hexadecanoyl, anteiso-C17) + Diphosphate in the cytoplasm. anteisoheptadecanoyl-phosphatidate cytidylyltransferase (EC 2.7.7.41), encoded by PGPR2_14845.
- CDP-1,2-dianteisoheptadecanoylglycerol (14-methyl-hexadecanoyl, anteiso-C17) + Glycerol 3-phosphate → CMP + H+ + Phosphatidylglycerophosphate (14-methyl-hexadecanoyl, anteiso-C17) in the cytoplasm. anteisoheptadecanoyl-CDPdiacylglycerolsn-glycerol-3-phosphate 3-phosphatidyltransferase (EC 2.7.8.5), encoded by PGPR2_14045 or PGPR2_14825.
- H2O + Phosphatidylglycerophosphate (14-methyl-hexadecanoyl, anteiso-C17) → Phosphatidylglycerol (14-methyl-hexadecanoyl, anteiso-C17) + phosphate in the cytoplasm. anteisoheptadecanoyl-Phosphatidylglycerophosphate phosphohydrolase (EC 3.1.3.27), encoded by PGPR2_06425.